Terpenoid backbone biosynthesis in Bacillus cereus HuB5 5
Subsystem of AGORA2 Bacillus cereus HuB5 5, a genome-scale metabolic model of Bacillus cereus HuB5 5, version 2.01. It holds 18 reactions and 21 genes.

reaction | equation | compartment | EC | gene rule | PMID
DXPS: 1-deoxy-D-xylulose 5-phosphate synthase | Glyceraldehyde 3-phosphate + proton + Pyruvate => Carbon dioxide + 1-deoxy-D-xylulose 5-phosphate | cytosol | 4.1.3.37 | 1053212.3.3994.peg | -
DXPRIr: 1-deoxy-D-xylulose reductoisomerase, reversible | 1-deoxy-D-xylulose 5-phosphate + proton + Nicotinamide adenine dinucleotide phosphate - reduced <=> 2-C-methyl-D-erythritol 4-phosphate + Nicotinamide adenine dinucleotide phosphate | cytosol | 1.1.1.267 | (IGO_RS17780 or IGO_RS15340) or (WP_000790354.1 or WP_000241778.1) | -
MEPCT: 2-C-methyl-D-erythritol 4-phosphate cytidylyltransferase | 2-C-methyl-D-erythritol 4-phosphate + CTP + proton => 4-(cytidine 5-diphospho)-2-C-methyl-D-erythritol + Diphosphate | cytosol | 2.7.7.60 | IGO_RS00045 or WP_000288309.1 | -
CDPMEK: 4-(cytidine 5-diphospho)-2-C-methyl-D-erythritol kinase | 4-(cytidine 5-diphospho)-2-C-methyl-D-erythritol + ATP => 2-phospho-4-(cytidine 5-diphospho)-2-C-methyl-D-erythritol + ADP + proton | cytosol | 2.7.1.148 | IGO_RS26165 | -
MECDPS: 2-C-methyl-D-erythritol 2,4-cyclodiphosphate synthase | 2-phospho-4-(cytidine 5-diphospho)-2-C-methyl-D-erythritol => 2-C-methyl-D-erythritol 2,4-cyclodiphosphate + CMP | cytosol | 4.6.1.12 | WP_000488383.1 or IGO_RS00050 | -
MECDPDH2: 2C-methyl-D-erythritol 2,4 cyclodiphosphate dehydratase | 2-C-methyl-D-erythritol 2,4-cyclodiphosphate + Nicotinamide adenine dinucleotide - reduced => 1-hydroxy-2-methyl-2-(E)-butenyl 4-diphosphate + Water + Nicotinamide adenine dinucleotide | cytosol | 1.17.7.1 | IGO_RS20155 | -
DMPPS: 1-hydroxy-2-methyl-2-(E)-butenyl 4-diphosphate reductase (dmpp) | 1-hydroxy-2-methyl-2-(E)-butenyl 4-diphosphate + proton + Nicotinamide adenine dinucleotide - reduced => Dimethylallyl diphosphate + Water + Nicotinamide adenine dinucleotide | cytosol | 1.17.1.2 | WP_000706652.1 or IGO_RS20200 | -
DMPPS2r: 4-hydroxy-3-methylbut-2-enyl diphosphate reductase (NADP), reversible | 1-hydroxy-2-methyl-2-(E)-butenyl 4-diphosphate + proton + Nicotinamide adenine dinucleotide phosphate - reduced <=> Dimethylallyl diphosphate + Water + Nicotinamide adenine dinucleotide phosphate | cytosol | 1.17.1.2 | WP_000706652.1 or IGO_RS20200 | -
LCNGDMAT: dimethylallyl-diphosphate:leachianone-G 2-dimethylallyltransferase | Dimethylallyl diphosphate + Leachianone G <=> Diphosphate + Sophoraflavanone G | cytosol | - | IGO_RS17220 | -
NGNDMAT: dimethylallyl-diphosphate:naringenin 8-dimethylallyltransferase | Dimethylallyl diphosphate + Naringenin <=> Flavaprenin + Diphosphate | cytosol | - | IGO_RS22995 or IGO_RS14520 or WP_000536356.1 | -
IPDPS: 1-hydroxy-2-methyl-2-(E)-butenyl 4-diphosphate reductase (ipdp) | 1-hydroxy-2-methyl-2-(E)-butenyl 4-diphosphate + proton + Nicotinamide adenine dinucleotide - reduced => Water + Isopentenyl diphosphate + Nicotinamide adenine dinucleotide | cytosol | 1.17.1.2 | IGO_RS20200 or WP_000706652.1 | -
GGTT: geranylgeranyltranstransferase | 2-trans,6-trans,10-trans-geranylgeranyl diphosphate(3-) + Isopentenyl diphosphate => all-trans-Pentaprenyl diphosphate + Diphosphate | cytosol | 2.5.1.81 | (IGO_RS06845 or WP_000776088.1) or IGO_RS06835 | -
PPTT: trans-pentaprenyltranstransferase | Isopentenyl diphosphate + all-trans-Pentaprenyl diphosphate => all-trans-Hexaprenyl diphosphate + Diphosphate | cytosol | 2.5.1.90 | (WP_000776088.1 or IGO_RS06845) or IGO_RS06835 | -
HEXTT: trans-hexaprenyltranstransferase | all-trans-Hexaprenyl diphosphate + Isopentenyl diphosphate => all-trans-Heptaprenyl diphosphate + Diphosphate | cytosol | 2.5.1.30 | IGO_RS06835 and (IGO_RS06845 or WP_000776088.1) | -
HETT: all-trans-Heptaprenyltransferase | all-trans-Heptaprenyl diphosphate + Isopentenyl diphosphate => all-trans-Octaprenyl diphosphate + Diphosphate | cytosol | 2.5.1.90 | - | -
PREN: prenyl transferase | Farnesyl diphosphate + 4 Isopentenyl diphosphate => all-trans-Heptaprenyl diphosphate + 4 Diphosphate | cytosol | 2.5.1.30 | - | -
IPDPS2: isopentenyl-diphosphateNAD(P)+ oxidoreductase | 1-hydroxy-2-methyl-2-(E)-butenyl 4-diphosphate + proton + Nicotinamide adenine dinucleotide phosphate - reduced => Water + Isopentenyl diphosphate + Nicotinamide adenine dinucleotide phosphate | cytosol | 1.17.1.2 | WP_000706652.1 or IGO_RS20200 | -
PCYSOR: S-prenyl-L-cysteine:oxygen oxidoreductase | Water + O2 + Prenyl-L-cysteine => L-cysteine + Hydrogen peroxide + Prenal | cytosol | - | WP_001291867.1 | -

Genes: IGO_RS26165, WP_000706652.1, IGO_RS20200, IGO_RS17780, IGO_RS15340, WP_000790354.1, WP_000241778.1, 1053212.3.3994.peg, IGO_RS06845, WP_000776088.1, IGO_RS06835, IGO_RS17220, IGO_RS20155, WP_000488383.1, IGO_RS00050, IGO_RS00045, WP_000288309.1, IGO_RS22995, IGO_RS14520, WP_000536356.1, WP_001291867.1